MAG9 (Sahak212/metabolic_models): detoxification of reactive carbonyls in chloroplasts
Organism: an organism or community that the file does not name
5 reactions and 2 genes.

reaction | equation | compartment | EC | gene rule | PMID
rxn00536_c0: Ethanol:NADP+ oxidoreductase | NADP + Ethanol <=> H+ + NADPH + Acetaldehyde | cytosol | 1.1.1.2 | contig_201_pilon_pilon_260806_262005 | -
rxn00763_c0: Glycerol:NAD+ oxidoreductase | NAD + Glycerol <=> H+ + NADH + D-Glyceraldehyde | cytosol | 1.1.1.1 | contig_201_pilon_pilon_262168_263319 | -
rxn00765_c0: Glycerol:NADP+ oxidoreductase | NADP + Glycerol <=> H+ + NADPH + D-Glyceraldehyde | cytosol | 1.1.1.2 | contig_201_pilon_pilon_260806_262005 | -
rxn01939_c0: indole-3-ethanol:NADP+ oxidoreductase | NADP + Tryptophol <=> H+ + NADPH + Indoleacetaldehyde | cytosol | 1.1.1.2 | contig_201_pilon_pilon_260806_262005 | -
rxn03546_c0: 6-Hydroxyhexanoate:NADP+ oxidoreductase | NADP + 6-Hydroxyhexanoate <=> H+ + NADPH + 6-Oxohexanoate | cytosol | 1.1.1.2 | contig_201_pilon_pilon_260806_262005 | -

Genes: contig_201_pilon_pilon_260806_262005, contig_201_pilon_pilon_262168_263319